Organism: Saccharomyces cerevisiae S288C
Source: YMDB

Reactions of these enzymes among the pathway's metabolites:
1. PA(10:0/16:1(11Z)) + Hydrogen Ion + Cytidine triphosphate => Pyrophosphate + CDP-DG(10:0/16:1(11Z)); enzyme: Phosphatidate cytidylyltransferase (CDS1), Phosphatidate cytidylyltransferase, mitochondrial (TAM41)
2. CDP-DG(10:0/16:1(11Z)) + Glycerol 3-phosphate => PGP(16:0/16:0) + Hydrogen Ion + Cytidine monophosphate; enzyme: CDP-diacylglycerol--glycerol-3-phosphate 3-phosphatidyltransferase (PGS1)
3. PGP(16:0/16:0) + water => phosphate + PG(16:0/16:0); enzyme: Phosphatidylglycerophosphatase GEP4, mitochondrial (GEP4)
4. PG(16:0/16:0) + CDP-DG(23:1(11Z)/23:1(11Z)) => Cytidine monophosphate + Hydrogen Ion + CL(10:0/16:1(11Z)/23:1(11Z)/23:1(11Z)); enzyme: Cardiolipin synthase (CRD1)
5. CL(10:0/16:1(11Z)/23:1(11Z)/23:1(11Z)) => 1-MLCL(0:0/16:0/16:0/16:0); enzyme: Cld1p (N1P9W4)
6. 2-MLCL(16:0/16:0/16:0/0:0) => CL(10:0/16:1(11Z)/23:1(11Z)/23:1(11Z)); enzyme: Taz1p (N1NWI7)

Proteins:
Probable 1-acyl-sn-glycerol-3-phosphate acyltransferase (SLC1, YDL052C, P33333); Glycerol-3-phosphate O-acyltransferase 1 (GPT1, YBL011W, P32784); Glycerol-3-phosphate O-acyltransferase 2 (GPT2, YKR067W, P36148); Lysophospholipid acyltransferase (ALE1, YOR175C, Q08548); CDP-diacylglycerol--glycerol-3-phosphate 3-phosphatidyltransferase (PGS1, YCL004W, P25578); Phosphatidate cytidylyltransferase (CDS1, YBR029C, P38221); Cardiolipin synthase (CRD1, YDL142C, Q07560); Lipase 5 (TGL5, YOR081C, Q12043); Lipase 4 (TGL4, YKR089C, P36165); Phosphatidylglycerophosphatase GEP4, mitochondrial (GEP4, YHR100C, P38812); Taz1p (N1NWI7); Cld1p (N1P9W4); Mitochondrial distribution and morphology protein 35 (MDM35, YKL053C-A, O60200); Mitochondrial distribution and morphology protein 10 (MDM10, YAL010C, P18409); Maintenance of mitochondrial morphology protein 1 (MMM1, YLL006W, P41800); Mitochondrial distribution and morphology protein 34 (MDM34, YGL219C, P53083); Phosphatidate cytidylyltransferase, mitochondrial (TAM41, YGR046W, P53230); Protein UPS1, mitochondrial (UPS1, YLR193C, Q05776); Lysophosphatidic acid:oleoyl-CoA acyltransferase 1 (LOA1, YPR139C, Q06508); Mitochondrial distribution and morphology protein 12 (MDM12, YOL009C, Q92328)

Metabolites:
Coenzyme A; Glycerol 3-phosphate; Pyrophosphate; LPA(16:0/0:0); Cytidine triphosphate; Palmityl-CoA; Dihydroxyacetone phosphate; Cytidine monophosphate; NADPH; NADP; hexadec-2-enoyl-CoA; palmitoyl-CoA; hydron; water; phosphate; PA(16:0/16:1(9Z)); CL(10:0/16:1(11Z)/23:1(11Z)/23:1(11Z)); 1-MLCL(0:0/16:0/16:0/16:0); 2-MLCL(16:0/16:0/16:0/0:0); CDP-DG(10:0/16:1(11Z)); CDP-DG(23:1(11Z)/23:1(11Z)); PA(10:0/16:1(11Z)); PGP(16:0/16:0); PG(16:0/16:0); Glycerone phosphate

Pathway: Cardiolipin Biosynthesis CL(10:0/16:1(11Z)/23:1(11Z)/23:1(11Z)) (PW005467)